One subsystem of iSynCJ816 (SBRG/bigg_models_data), a genome-scale metabolic model of Synechocystis sp. PCC 6803: 43 reactions and 10 genes.
The model file names no subsystems; reactions are grouped by the subsystem or pathway that their identifiers have in BiGG, VMH, KEGG or MetaCyc, so a group may be only a fragment of its pathway.

reaction | equation | compartment | EC | gene rule | PMID
proton transport via diffusion (extracellular to cytosol) | H+ [extracellular] <=> H+ [periplasm] | several | - | - | -
oxygen transport via diffusion (extracellular to periplasm) | Oxygen [extracellular] <=> Oxygen [periplasm] | several | - | - | -
carbon dioxide transport via diffusion (extracellular to periplasm) | CO2 [extracellular] <=> CO2 [periplasm] | several | - | - | -
H2O transport via diffusion (extracellular to periplasm) | H2O [extracellular] <=> H2O [periplasm] | several | - | - | -
sodium transport via diffusion (extracellular to periplasm) | Sodium cation [extracellular] <=> Sodium cation [periplasm] | several | - | - | -
glucose transport via diffusion (extracellular to periplasm) | D-Glucose [extracellular] <=> D-Glucose [periplasm] | several | - | - | -
L-glutamine transport via diffusion (extracellular to periplasm) | L-Glutamine [extracellular] <=> L-Glutamine [periplasm] | several | - | - | -
L-arginine transport via diffusion (extracellular to periplasm) | L-Arginine [extracellular] <=> L-Arginine [periplasm] | several | - | - | -
L-glutamate transport via diffusion (extracellular to periplasm) | L-Glutamate [extracellular] <=> L-Glutamate [periplasm] | several | - | - | -
L-histidine transport via diffusion (extracellular to periplasm) | L-Histidine [extracellular] <=> L-Histidine [periplasm] | several | - | - | -
Urea transport via diffusion (extracellular to periplasm) | Urea [extracellular] <=> Urea [periplasm] | several | - | - | -
nitrate transport via diffusion (extracellular to periplasm) | Nitrate [extracellular] <=> Nitrate [periplasm] | several | - | - | -
ammonia transport via diffusion (extracellular to periplasm) | NH4+ [extracellular] <=> NH4+ [periplasm] | several | - | - | -
sulfate transport via diffusion (extracellular to periplasm) | Sulfate [extracellular] <=> Sulfate [periplasm] | several | - | slr0096 | -
phosphate transport via diffusion (extracellular to periplasm) | Orthophosphate [extracellular] <=> Orthophosphate [periplasm] | several | - | - | -
Manganese (Mn+2) transport via diffusion (extracellular to periplasm) | Manganese [extracellular] <=> Manganese [periplasm] | several | - | - | -
zinc (Zn+2) transport via diffusion (extracellular to periplasm) | Zinc cation [extracellular] <=> Zinc cation [periplasm] | several | - | - | -
cobalt (Co+2) transport via diffusion (extracellular to periplasm) | Cobalt ion [extracellular] <=> Cobalt ion [periplasm] | several | - | - | -
iron (II) transport via diffusion (extracellular to periplasm) | Fe2+ [extracellular] <=> Fe2+ [periplasm] | several | - | slr1392 | -
magnesium (Mg+2) transport via diffusion (extracellular to periplasm) | Magnesium cation [extracellular] <=> Magnesium cation [periplasm] | several | - | sll0507 or sll0671 | -
calcium (Ca+2) transport via diffusion (extracellular to periplasm) | Calcium cation [extracellular] <=> Calcium cation [periplasm] | several | 3.6.3.8 | slr1336 | -
copper (Cu+2) transport via diffusion (extracellular to periplasm) | Copper [extracellular] <=> Copper [periplasm] | several | - | - | -
molybdate transport via diffusion (extracellular to periplasm) | Molybdate [extracellular] <=> Molybdate [periplasm] | several | - | - | -
iron (III) transport via diffusion (extracellular to periplasm) | Fe3+ [extracellular] <=> Fe2+ [periplasm] | several | - | - | -
putrescine transport via diffusion (extracellular to periplasm) | Putrescine [extracellular] <=> Putrescine [periplasm] | several | - | - | -
spermidine transport via diffusion (extracellular to periplasm) | Spermidine [extracellular] <=> Spermidine [periplasm] | several | - | - | -
release of H2 | Hydrogen [extracellular] <=> Hydrogen [periplasm] | several | - | sll1220 and sll1221 and sll1223 and sll1224 and sll1226 | -
sucrose transport transport via diffusion (extracellular to periplasm) | Sucrose [extracellular] <=> Sucrose [periplasm] | several | - | - | -
acetate transport via diffusion (extracellular to periplasm) | Acetate [extracellular] <=> Acetate [periplasm] | several | - | - | -
alpha-ketoglutarate transport via diffusion (extracellular to periplasm) | 2-Oxoglutarate [extracellular] <=> 2-Oxoglutarate [periplasm] | several | - | - | -
L-alanine transport via diffusion (extracellular to periplasm) | L-Alanine [extracellular] <=> L-Alanine [periplasm] | several | - | - | -
citrate transport via diffusion (extracellular to periplasm) | Citrate [extracellular] <=> Citrate [periplasm] | several | - | - | -
Cyanate transport via diffusion (extracellular to periplasm) | Cyanate [extracellular] <=> Cyanate [periplasm] | several | - | - | -
D-fructose transport via diffusion (extracellular to periplasm) | D-Fructose [extracellular] <=> D-Fructose [periplasm] | several | - | - | -
fumarate transport via diffusion (extracellular to periplasm) | Fumarate [extracellular] <=> Fumarate [periplasm] | several | - | - | -
Glycine transport via diffusion (extracellular to periplasm) | Glycine [extracellular] <=> Glycine [periplasm] | several | - | - | -
L-leucine transport via diffusion (extracellular to periplasm) | L-Leucine [extracellular] <=> L-Leucine [periplasm] | several | - | - | -
L-lysine transport via diffusion (extracellular to periplasm) | L-Lysine [extracellular] <=> L-Lysine [periplasm] | several | - | - | -
Malate transport via diffusion (extracellular to periplasm) | (S)-Malate [extracellular] <=> (S)-Malate [periplasm] | several | - | - | -
L-proline transport via diffusion (extracellular to periplasm) | L-Proline [extracellular] <=> L-Proline [periplasm] | several | - | - | -
pyruvate transport via diffusion (extracellular to periplasm) | Pyruvate [extracellular] <=> Pyruvate [periplasm] | several | - | - | -
L-serine transport via diffusion (extracellular to periplasm) | L-Serine [extracellular] <=> L-Serine [periplasm] | several | - | - | -
succinate transport via diffusion (extracellular to periplasm) | Succinate [extracellular] <=> Succinate [periplasm] | several | - | - | -

Genes: slr0096, slr1392, sll0507, sll0671, slr1336, sll1220, sll1221, sll1223, sll1224, sll1226

Subsystem: Transport, Outer Membrane Porin